Reactions with no subsystem in an organism or community that the file does not name (part 2 of 2)
Subsystem of Esicyc (sthiele/pyasp), a genome-scale metabolic model of an organism or community that the file does not name. It holds 335 reactions.

163. RXN3DJ-118
   sphinganine: C18H40NO2 + a fatty acyl CoA: C22H31N7O17RP3S ⇌ dihydroceramide: C19H38NO3R + coenzyme A: C21H32N7O16P3S  (CCO-CYTOSOL)

164. LONG-CHAIN-FATTY-ACYL-COA-REDUCTASE-RXN
   a long-chain aldehyde: CHOR + coenzyme A: C21H32N7O16P3S + NADP+: C21H25N7O17P3 ⇌ a long-chain acyl-CoA: C23H37N7O17RP3S + NADPH: C21H26N7O17P3 + H+: H  (CCO-CYTOSOL)

165. 2-DEHYDROPANTOATE-REDUCT-RXN (_2-DEHYDROPANTOATE-REDUCT-RXN)
   L-pantoate: C6H11O4 + NADP+: C21H25N7O17P3 ⇌ H+: H + 2-dehydropantoate: C6H9O4 + NADPH: C21H26N7O17P3  (CCO-CYTOSOL)

166. 3-DEHYDROSPHINGANINE-REDUCTASE-RXN (_3-DEHYDROSPHINGANINE-REDUCTASE-RXN)
   H+: H + NADPH: C21H26N7O17P3 + 3-dehydrosphinganine: C18H38NO2 ⇌ NADP+: C21H25N7O17P3 + sphinganine: C18H40NO2  (CCO-CYTOSOL)

167. 3-OXOACYL-ACP-REDUCT-RXN (_3-OXOACYL-ACP-REDUCT-RXN)
   a (3R)-3-hydroxyacyl-[acp]: C4H6O2a holo-[acp]R + NADP+: C21H25N7O17P3 ⇌ a beta-ketoacyl-[acp]: C4H4O2a holo-[acp]R + NADPH: C21H26N7O17P3 + H+: H  (CCO-CYTOSOL)

168. 1.14.13.70-RXN (_1.14.13.70-RXN)
   3 NADPH: C21H26N7O17P3 + 3 oxygen: O2 + obtusifoliol: C30H50O + 2 H+: H ⇌ 4 H2O: H2O + 3 NADP+: C21H25N7O17P3 + formate: CHO2 + (4alpha)-methyl-(5alpha)-ergosta-8,14,24(28)-trien-3beta-ol: C29H46O  (CCO-CYTOSOL)

169. 3.5.1.88-RXN (_3.5.1.88-RXN)
   H2O: H2O + formyl-L-methionyl peptide: C12H17N4O6R3S ⇌ H+: H + methionyl peptide: C11H17N4O5R3S + formate: CHO2  (CCO-CYTOSOL)

170. RXN-6283
   an N10-formyl-tetrahydrofolate: C20H23N7O6R1 + ADP: C10H12N5O10P2 + phosphate: HO4P ⇌ a tetrahydrofolate polyglutamate: C19H23N7O5R1 + ATP: C10H13N5O13P3 + formate: CHO2  (CCO-CYTOSOL)

171. 6.3.5.6-RXN (_6.3.5.6-RXN)
   L-glutamine: C5H10N2O3 + L-aspartyl-tRNAAsn: + ATP: C10H13N5O13P3 ⇌ L-glutamate: C5H8NO4 + L-asparaginyl-tRNAasn: C4H8N2O2tRNAasn + phosphate: HO4P + ADP: C10H12N5O10P2  (CCO-CYTOSOL)

172. 6.3.5.7-RXN (_6.3.5.7-RXN)
   L-glutamine: C5H10N2O3 + L-glutamyl-tRNAGln: + ATP: C10H13N5O13P3 ⇌ L-glutamate: C5H8NO4 + L-glutaminyl-tRNAgln: C5H10N2O2tRNAgln + phosphate: HO4P + ADP: C10H12N5O10P2  (CCO-CYTOSOL)

173. RXN490-3617
   L-glutamine: C5H10N2O3 + L-aspartyl-tRNAasn: + ATP: C10H13N5O13P3 ⇌ L-glutamate: C5H8NO4 + L-asparaginyl-tRNAasn: C4H8N2O2tRNAasn + phosphate: HO4P + ADP: C10H12N5O10P2  (CCO-CYTOSOL)

174. 2.5.1.19-RXN (_2.5.1.19-RXN)
   shikimate-3-phosphate: C7H8O8P + phosphoenolpyruvate: C3H2O6P ⇌ 5-enolpyruvyl-shikimate-3-phosphate: C10H9O10P + phosphate: HO4P  (CCO-CYTOSOL)

175. 3.1.3.16-RXN (_3.1.3.16-RXN)
   H2O: H2O + a phosphoprotein: ⇌ phosphate: HO4P + a protein:  (CCO-CYTOSOL)

176. L-arginyl-tRNA:protein arginyltransferase (ARGINYLTRANSFERASE-RXN)
   a protein: + L-arginyl-tRNAarg: C6H15N4OtRNAarg ⇌ a protein L-arginine: C7H13N5O2Protein2 + tRNAarg:  (CCO-CYTOSOL)

177. 3.4.21.92-RXN (_3.4.21.92-RXN)
   a protein: ⇌ a peptide: + a peptide:  (CCO-CYTOSOL)

178. (5-L-glutamyl)-peptide:amino-acid 5-glutamyltransferase (GAMMA-GLUTAMYLTRANSFERASE-RXN)
   a (5-L-glutamyl)-L-peptide: C5H9N2O3Protein + a standard alpha amino acid: C2H4NO2R ⇌ a 5-L-glutamyl-L-amino acid: C7H11N2O5R + a peptide:  (CCO-CYTOSOL)

179. 3.4.11.1-RXN (_3.4.11.1-RXN)
   a peptide: + H2O: H2O ⇌ a standard alpha amino acid: C2H4NO2R + a peptide:  (CCO-CYTOSOL)

180. L-ornithine 5-aminotransferase (ORNITHINE--OXO-ACID-AMINOTRANSFERASE-RXN)
   L-ornithine: C5H13N2O2 + a 2-oxo acid: C2O3R ⇌ a standard alpha amino acid: C2H4NO2R + L-glutamate gamma-semialdehyde: C5H9NO3  (CCO-CYTOSOL)

181. carboxypeptidase A (CARBOXYPEPTIDASE-A-RXN)
   an amino acid within a protein: + H2O: H2O ⇌ an L-2-amino-acid: C2H4NO2R + a peptide:  (CCO-CYTOSOL)

182. 3.4.22.1-RXN (_3.4.22.1-RXN)
   a protein: ⇌ a peptide: + a peptide:  (CCO-CYTOSOL)

183. 3.4.22.15-RXN (_3.4.22.15-RXN)
   a protein: ⇌ a peptide: + a peptide:  (CCO-CYTOSOL)

184. 3.4.25.1-RXN (_3.4.25.1-RXN)
   a protein: ⇌ a peptide: + a peptide:  (CCO-CYTOSOL)

185. 3.1.3.46-RXN (_3.1.3.46-RXN)
   H2O: H2O + beta-D-fructose 2,6-bisphosphate: C6H10O12P2 ⇌ phosphate: HO4P + D-fructose-6-phosphate: C6H11O9P  (CCO-CYTOSOL)

186. 2TRANSKETO-RXN (_2TRANSKETO-RXN)
   D-erythrose-4-phosphate: C4H7O7P + D-xylulose-5-phosphate: C5H9O8P ⇌ D-fructose-6-phosphate: C6H11O9P + D-glyceraldehyde-3-phosphate: C3H5O6P  (CCO-CYTOSOL)

187. 1TRANSKETO-RXN (_1TRANSKETO-RXN)
   D-ribose-5-phosphate: C5H9O8P + D-xylulose-5-phosphate: C5H9O8P ⇌ D-sedoheptulose-7-phosphate: C7H13O10P + D-glyceraldehyde-3-phosphate: C3H5O6P  (CCO-CYTOSOL)

188. 3.1.3.56-RXN (_3.1.3.56-RXN)
   H2O: H2O + D-myo-inositol (1,4,5)-trisphosphate: C6H9O15P3 ⇌ D-myo-inositol (1,4)-bisphosphate: C6H10O12P2 + phosphate: HO4P  (CCO-CYTOSOL)

189. 3.1.3.57-RXN (_3.1.3.57-RXN)
   D-myo-inositol (1,4)-bisphosphate: C6H10O12P2 + H2O: H2O ⇌ phosphate: HO4P + 1D-myo-inositol (4)-monophosphate: C6H11O9P  (CCO-CYTOSOL)

190. 3.1.3.62-RXN (_3.1.3.62-RXN)
   D-myo-inositol (1,3,4,5)-tetrakisphosphate: C6H8O18P4 + H2O: H2O ⇌ D-myo-inositol (1,4,5)-trisphosphate: C6H9O15P3 + phosphate: HO4P  (CCO-CYTOSOL)

191. 3.1.4.11-RXN (_3.1.4.11-RXN)
   a 1-phosphatidyl-1D-myo-inositol 4,5-bisphosphate: C11H19O19R2P3 + H2O: H2O ⇌ a 1,2-diacylglycerol: C5H6O5R1R2 + D-myo-inositol (1,4,5)-trisphosphate: C6H9O15P3  (CCO-CYTOSOL)

192. DIACYLGLYCEROL-O-ACYLTRANSFERASE-RXN
   an acyl-CoA: C22H31N7O17RP3S + a 1,2-diacylglycerol: C5H6O5R1R2 ⇌ a triacylglycerol: C6H5O6R1R2R3 + coenzyme A: C21H32N7O16P3S  (CCO-CYTOSOL)

193. 7KAPSYN-RXN (_7KAPSYN-RXN)
   H+: H + pimeloyl-CoA: C28H41N7O19P3S + L-alanine: C3H7NO2 ⇌ CO2: CO2 + coenzyme A: C21H32N7O16P3S + 7-keto-8-aminopelargonate: C9H17NO3  (CCO-CYTOSOL)

194. Stearoyl-CoA:malonyl-CoA C-acyltransferase (decarboxylating, (ICOSANOYL-COA-SYNTHASE-RXN)
   stearoyl-CoA: C39H66N7O17P3S + malonyl-CoA: C24H33N7O19P3S + 2 NAD(P)H: HNAD(P)+ + 2 H+: H ⇌ arachidoyl-CoA: C41H74N7O17P3S + CO2: CO2 + coenzyme A: C21H32N7O16P3S + 2 NAD(P)+: + H2O: H2O  (CCO-CYTOSOL)

195. 2.7.8.23-RXN (_2.7.8.23-RXN)
   H+: H + carboxyphosphonoenolpyruvate: C4H2O7P ⇌ CO2: CO2 + phosphinopyruvate: C3H3O5P  (CCO-CYTOSOL)

196. HISTONE-ACETYLTRANSFERASE-RXN
   a histone: + acetyl-CoA: C23H34N7O17P3S ⇌ an acetylated histone: + coenzyme A: C21H32N7O16P3S  (CCO-CYTOSOL)

197. 3.5.1.98-RXN (_3.5.1.98-RXN)
   an acetylated histone: ⇌ a deacetylated histone: + N6-acetyl-L-lysine: C8H16N2O3  (CCO-CYTOSOL)

198. 2-ISOPROPYLMALATESYN-RXN (_2-ISOPROPYLMALATESYN-RXN)
   2-oxoisovalerate: C5H7O3 + acetyl-CoA: C23H34N7O17P3S + H2O: H2O ⇌ H+: H + (2S)-2-isopropylmalate: C7H10O5 + coenzyme A: C21H32N7O16P3S  (CCO-CYTOSOL)

199. 3-HYDROXYISOBUTYRYL-COA-HYDROLASE-RXN (_3-HYDROXYISOBUTYRYL-COA-HYDROLASE-RXN)
   (S)-3-hydroxy-isobutyryl-CoA: C25H38N7O18P3S + H2O: H2O ⇌ (S)-3-hydroxy-isobutyrate: C4H7O3 + H+: H + coenzyme A: C21H32N7O16P3S  (CCO-CYTOSOL)

200. ADP-dependent medium-chain-acyl-CoA hydrolase (ACYL-COA-HYDROLASE-RXN)
   an acyl-CoA: C22H31N7O17RP3S + H2O: H2O ⇌ coenzyme A: C21H32N7O16P3S + a carboxylate: CO2R + H+: H  (CCO-CYTOSOL)

201. B-esterase (CARBOXYLESTERASE-RXN)
   a carboxylic ester: CO2R2 + H2O: H2O ⇌ an alcohol: HOR + a carboxylate: CO2R  (CCO-CYTOSOL)

202. 1.11.1.15-RXN (_1.11.1.15-RXN)
   2 a protein L-cysteine: C3H6N2OProtein2S + an alkylhydroperoxide: HO2R ⇌ a protein disulfide: R1Protein2R2R3S2 + H2O: H2O + an alcohol: HOR  (CCO-CYTOSOL)

203. aryl hydrocarbon hydroxylase (UNSPECIFIC-MONOOXYGENASE-RXN)
   an organic molecule: HR + a reduced flavoprotein: + oxygen: O2 ⇌ an alcohol: HOR + an oxidized flavoprotein: + H2O: H2O  (CCO-CYTOSOL)

204. alpha-L-fucosidase (ALPHA-L-FUCOSIDASE-RXN)
   H2O: H2O + alpha-L-fucoside: C6H11O5R ⇌ L-fucose: C6H12O5 + an alcohol: HOR  (CCO-CYTOSOL)

205. 1.11.1.12-RXN (_1.11.1.12-RXN)
   a lipid hydroperoxide: HO2R + 2 glutathione: C10H16N3O6S ⇌ a lipid: + glutathione disulfide: C20H30N6O12S2 + 2 H2O: H2O  (CCO-CYTOSOL)

206. 1.8.4.7-RXN (_1.8.4.7-RXN)
   a xanthine dehydrogenase: + glutathione disulfide: C20H30N6O12S2 ⇌ a xanthine oxidase: + 2 glutathione: C10H16N3O6S  (CCO-CYTOSOL)

207. 2.3.2.15-RXN (_2.3.2.15-RXN)
   a poly gamma-glutamylcysteine-glycine: + glutathione: C10H16N3O6S ⇌ a poly gamma-glutamylcysteine-glycine: + glycine: C2H5NO2  (CCO-CYTOSOL)

208. 1.4.3.19-RXN (_1.4.3.19-RXN)
   oxygen: O2 + H2O: H2O + glycine: C2H5NO2 ⇌ H+: H + ammonia: H3N + hydrogen peroxide: H2O2 + glyoxylate: C2HO3  (CCO-CYTOSOL)

209. Aliphatic-amine oxidase (AMINEOXID-RXN)
   an aliphatic amine: CH5NR + H2O: H2O + oxygen: O2 ⇌ an aldehyde: CHOR + ammonia: H3N + hydrogen peroxide: H2O2 + H+: H  (CCO-CYTOSOL)

210. D-alanine:oxygen oxidoreductase (deaminating) (RXN-8672)
   D-alanine: C3H7NO2 + H2O: H2O + oxygen: O2 ⇌ H+: H + pyruvate: C3H3O3 + ammonia: H3N + hydrogen peroxide: H2O2  (CCO-CYTOSOL)

211. CAO (ambiguous) (RXN-9597)
   a primary amine: H2NR + H2O: H2O + oxygen: O2 ⇌ an aldehyde: CHOR + ammonia: H3N + hydrogen peroxide: H2O2  (CCO-CYTOSOL)

212. RXN0-1081
   adenosine34-of-tRNA(Arg2) + H2O: H2O ⇌ ammonia: H3N + inosine34-of-tRNA(Arg2)  (CCO-CYTOSOL)

213. 4.1.99.4-RXN (_4.1.99.4-RXN)
   H2O: H2O + 1-aminocyclopropane-1-carboxylate: C4H7NO2 ⇌ H+: H + ammonia: H3N + 2-oxobutanoate: C4H5O3  (CCO-CYTOSOL)

214. HOMOSERDEAM-RXN
   L-homoserine: C4H9NO3 ⇌ H+: H + ammonia: H3N + 2-oxobutanoate: C4H5O3  (CCO-CYTOSOL)

215. 1.14.13.8-RXN (_1.14.13.8-RXN)
   N,N-dimethylaniline: C8H11N + oxygen: O2 + NADPH: C21H26N7O17P3 + H+: H ⇌ nn-dimethylaniline-n-oxide: C8H11NO + H2O: H2O + NADP+: C21H25N7O17P3  (CCO-CYTOSOL)

216. 1.18.1.2-RXN (_1.18.1.2-RXN)
   a reduced ferredoxin: + NADP+: C21H25N7O17P3 ⇌ an oxidized ferredoxin: + NADPH: C21H26N7O17P3 + H+: H  (CCO-CYTOSOL)

217. Adrenodoxin reductase (FLAVONADPREDUCT-RXN)
   a reduced flavodoxin: + NADP+: C21H25N7O17P3 ⇌ an oxidized flavodoxin: + NADPH: C21H26N7O17P3 + H+: H  (CCO-CYTOSOL)

218. 2,4-dienoyl-CoA reductase (NADPH) (DIENOYLCOAREDUCT-RXN)
   trans-delta2-decenoyl-CoA: C31H48N7O17P3S + NADP+: C21H25N7O17P3 ⇌ H+: H + trans-delta2, cis-delta4-decadienoyl-CoA: C31H46N7O17P3S + NADPH: C21H26N7O17P3  (CCO-CYTOSOL)

219. RXN-7711
   a trans-2-enoyl-CoA: C25H39N7O17RP3S + NADPH: C21H26N7O17P3 ⇌ a fatty acyl CoA: C22H31N7O17RP3S + NADP+: C21H25N7O17P3  (CCO-CYTOSOL)

220. NADPH-protochlorophyllide oxidoreductase (RXN1F-10)
   chlorophyllide a: C35H33N4O5Mg + NADP+: C21H25N7O17P3 ⇌ H+: H + monovinyl protochlorophyllide a: C35H31N4O5Mg + NADPH: C21H26N7O17P3  (CCO-CYTOSOL)

221. 1.3.3.9-RXN (_1.3.3.9-RXN)
   H+: H + oxygen: O2 + NADPH: C21H26N7O17P3 + loganin: C17H26O10 ⇌ 2 H2O: H2O + NADP+: C21H25N7O17P3 + secologanin: C17H24O10  (CCO-CYTOSOL)

222. reduced-riboflavin:NADP+ oxidoreductase (NADPH-DEHYDROGENASE-FLAVIN-RXN)
   reduced riboflavin: C17H22N4O6 + NADP+: C21H25N7O17P3 ⇌ 2 H+: H + riboflavin: C17H19N4O6 + NADPH: C21H26N7O17P3  (CCO-CYTOSOL)

223. RXN0-5387
   3 H+: H + methyl-1,4-benzoquinone: C7H6O2 + NADPH: C21H26N7O17P3 ⇌ methyl-1,4-benzoquinol: C7H10O2 + NADP+: C21H25N7O17P3  (CCO-CYTOSOL)

224. 1.14.19.1-RXN (_1.14.19.1-RXN)
   2 a ferrocytochrome b5: + stearoyl-CoA: C39H66N7O17P3S + oxygen: O2 + 2 H+: H ⇌ 2 a ferricytochrome b5: + oleoyl-CoA: C39H64N7O17P3S + 2 H2O: H2O  (CCO-CYTOSOL)

225. NADH 5alpha-reductase (CYTOCHROME-B5-REDUCTASE-RXN)
   2 a ferricytochrome b5: + NADH: C21H27N7O14P2 ⇌ 2 a ferrocytochrome b5: + NAD+: C21H26N7O14P2  (CCO-CYTOSOL)

226. DPNH diaphorase (NADH-DEHYDROGENASE-RXN)
   an oxidized electron acceptor: + NADH: C21H27N7O14P2 ⇌ a reduced electron acceptor: H2an oxidized electron acceptor + NAD+: C21H26N7O14P2  (CCO-CYTOSOL)

227. RXN-9347
   ubiquinol-9: C54H84O4 + an oxidized electron acceptor: ⇌ ubiquinone-9: C54H82O4 + a reduced electron acceptor: H2an oxidized electron acceptor  (CCO-CYTOSOL)

228. (R)-2-hydroxy-acid:(acceptor) 2-oxidoreductase (D-2-HYDROXY-ACID-DEHYDROGENASE-RXN)
   an oxidized electron acceptor: + (R)-lactate: C3H5O3 ⇌ a reduced electron acceptor: H2an oxidized electron acceptor + pyruvate: C3H3O3  (CCO-CYTOSOL)

229. Japanese radish peroxidase (PEROXID-RXN)
   a reduced electron acceptor: H2an oxidized electron acceptor + hydrogen peroxide: H2O2 ⇌ an oxidized electron acceptor: + 2 H2O: H2O  (CCO-CYTOSOL)

230. 1.14.19.3-RXN (_1.14.19.3-RXN)
   linoleoyl-CoA: C39H62N7O17P3S + oxygen: O2 + a reduced electron acceptor: H2an oxidized electron acceptor ⇌ gamma-linolenoyl-CoA: C39H60N7O17P3S + 2 H2O: H2O + an oxidized electron acceptor:  (CCO-CYTOSOL)

231. 1.14.99.30-RXN (_1.14.99.30-RXN)
   neurosporene: C40H58 + oxygen: O2 + a reduced electron acceptor: H2an oxidized electron acceptor ⇌ all-trans-lycopene: C40H56 + 2 H2O: H2O + an oxidized electron acceptor:  (CCO-CYTOSOL)

232. 1.3.99.5-RXN (_1.3.99.5-RXN)
   a 3-oxo-5-alpha-steroid: C19H29OR + an oxidized electron acceptor: ⇌ a 3-oxo-delta4-steroid: C19H27OR + a reduced electron acceptor: H2an oxidized electron acceptor  (CCO-CYTOSOL)

233. Succinate dehydrogenase (SUCC-FUM-OXRED-RXN)
   succinate: C4H4O4 + an oxidized electron acceptor: ⇌ fumarate: C4H2O4 + a reduced electron acceptor: H2an oxidized electron acceptor  (CCO-CYTOSOL)

234. L-proline dehydrogenase (RXN-821)
   L-proline: C5H9NO2 + an oxidized electron acceptor: ⇌ (S)-1-pyrroline-5-carboxylate: C5H6NO2 + a reduced electron acceptor: H2an oxidized electron acceptor  (CCO-CYTOSOL)

235. RXN0-5245
   2 e-: + fumarate: C4H2O4 + 2 H+: H + 2 e-: ⇌ succinate: C4H4O4  (CCO-CYTOSOL)

236. RXN1F-146
   all-trans-zeta-carotene: C40H60 ⇌ all-trans-lycopene: C40H56 + 4 H+: H  (CCO-CYTOSOL)

237. 2-MEBUCOA-FAD-RXN (_2-MEBUCOA-FAD-RXN)
   H+: H + S-2-methyl-butyryl-CoA: C26H40N7O17P3S + FAD: C27H30N9O15P2 ⇌ tigloyl-CoA: C26H38N7O17P3S + FADH2: C27H33N9O15P2  (CCO-CYTOSOL)

238. ISOVALERYL-COA-FAD-RXN
   H+: H + isovaleryl-CoA: C26H40N7O17P3S + FAD: C27H30N9O15P2 ⇌ 3-methylcrotonyl-CoA: C26H38N7O17P3S + FADH2: C27H33N9O15P2  (CCO-CYTOSOL)

239. NADH:oxygen oxidoreductase (RXN-10745)
   NAD(P)H: HNAD(P)+ + H+: H + oxygen: O2 ⇌ NAD(P)+: + hydrogen peroxide: H2O2  (CCO-CYTOSOL)

240. aldehyde oxidase (ALDEHYDE-OXIDASE-RXN)
   oxygen: O2 + H2O: H2O + an aldehyde: CHOR ⇌ hydrogen peroxide: H2O2 + an acid: CO2R  (CCO-CYTOSOL)

241. sarcosine:oxygen oxidoreductase (deaminating) (RXN-8673)
   sarcosine: C3H7NO2 + H2O: H2O + oxygen: O2 ⇌ glyoxylate: C2HO3 + methylamine: CH6N + hydrogen peroxide: H2O2  (CCO-CYTOSOL)

242. N-ethylglycine:oxygen oxidoreductase (deaminating) (RXN-8674)
   N-ethylglycine: C4H9NO2 + H2O: H2O + oxygen: O2 ⇌ glyoxylate: C2HO3 + ethylamine: C2H8N + hydrogen peroxide: H2O2  (CCO-CYTOSOL)

243. 1.14.21.6-RXN (_1.14.21.6-RXN)
   lathosterol: C27H46O + NAD(P)H: HNAD(P)+ + oxygen: O2 ⇌ 7-dehydro-cholesterol: C27H44O + NAD(P)+: + 2 H2O: H2O  (CCO-CYTOSOL)

244. RXN66-26
   5alpha-cholesta-7,24-dien-3beta-ol: C27H44O + NAD(P)H: HNAD(P)+ + oxygen: O2 ⇌ 7-dehydrodesmosterol: C27H42O + NAD(P)+: + 2 H2O: H2O  (CCO-CYTOSOL)

245. NAD(P)H2:nitrite oxidoreductase (NITRITREDUCT-RXN)
   3 NAD(P)+: + ammonium hydroxide: H5NO + H2O: H2O ⇌ 3 NAD(P)H: HNAD(P)+ + nitrite: NO2  (CCO-CYTOSOL)

246. 1.17.4.2-RXN (_1.17.4.2-RXN)
   a 2'-deoxyribonucleoside triphosphate: C5H12O12R1P3 + an oxidized thioredoxin: + H2O: H2O ⇌ a ribonucleoside triphosphate: C5H12O13RP3 + a reduced thioredoxin:  (CCO-CYTOSOL)

247. 1.8.4.12-RXN (_1.8.4.12-RXN)
   a protein L-methionine: + an oxidized thioredoxin: + H2O: H2O ⇌ a protein-L-methionine-(R)-S-oxide: + a reduced thioredoxin:  (CCO-CYTOSOL)

248. 1.8.4.14-RXN (_1.8.4.14-RXN)
   L-methionine: C5H11NO2S + an oxidized thioredoxin: + H2O: H2O ⇌ L-methionine-(R)-S-oxide: C5H11NO3S + a reduced thioredoxin:  (CCO-CYTOSOL)

249. 1.8.4.8-RXN (_1.8.4.8-RXN)
   phosphoadenosine-5'-phosphosulfate: C10H11N5O13P2S + a reduced thioredoxin: ⇌ adenosine 3',5'-bisphosphate: C10H11N5O10P2 + sulfite: O3S + an oxidized thioredoxin:  (CCO-CYTOSOL)

250. 1-naphthol phenol sulfotransferase (ARYL-SULFOTRANSFERASE-RXN)
   phosphoadenosine-5'-phosphosulfate: C10H11N5O13P2S + a phenol: HOR ⇌ adenosine 3',5'-bisphosphate: C10H11N5O10P2 + an aryl sulfate: C6HO4R1R2R3R2S  (CCO-CYTOSOL)

251. 3'-phosphoadenosine-5'-phosphosulfate-cerebroside sulfotransferase (GALACTOSYLCERAMIDE-SULFOTRANSFERASE-RXN)
   a cerebroside: C25H46NO8R + phosphoadenosine-5'-phosphosulfate: C10H11N5O13P2S ⇌ adenosine 3',5'-bisphosphate: C10H11N5O10P2 + a cerebroside 3-sulfate: C25H46NO11RS  (CCO-CYTOSOL)

252. sulfhydryl oxidase (THIOL-OXIDASE-RXN)
   oxygen: O2 + 4 R'C(R)SH: CH2R1R2S ⇌ 2 H2O: H2O + 2 R'C(R)S-S(R)CR': C2H2R1R2R3RS2  (CCO-CYTOSOL)

253. 3-CH3-2-OXOBUTANOATE-OH-CH3-XFER-RXN (_3-CH3-2-OXOBUTANOATE-OH-CH3-XFER-RXN)
   5,10-methylene-THF: C20H23N7O6 + 2-oxoisovalerate: C5H7O3 + H2O: H2O ⇌ 2 H+: H + 2-dehydropantoate: C6H9O4 + tetrahydrofolate: C19H21N7O6  (CCO-CYTOSOL)

254. 1.8.1.4-RXN (_1.8.1.4-RXN)
   protein N6-(dihydrolipoyl)lysine: + NAD+: C21H26N7O14P2 ⇌ protein N6-(lipoyl)lysine: + NADH: C21H27N7O14P2 + H+: H  (CCO-CYTOSOL)

255. Dihydrolipoamide:NAD+ oxidoreductase (DIHYDLIPOXN-RXN)
   dihydrolipoamide: C8H17NOS2 + NAD+: C21H26N7O14P2 ⇌ H+: H + lipoamide: C8H15NOS2 + NADH: C21H27N7O14P2  (CCO-CYTOSOL)

256. RXN0-5248
   2 e-: + NAD+: C21H26N7O14P2 + H+: H + 2 e-: ⇌ NADH: C21H27N7O14P2  (CCO-CYTOSOL)

257. 2.1.1.19-RXN (_2.1.1.19-RXN)
   dimethylsulfide: C2H6S + 5-methyl-tetrahydrofolate: C20H25N7O6 ⇌ H+: H + tetrahydrofolate: C19H21N7O6 + trimethyl sulfonium: C3H9S  (CCO-CYTOSOL)

258. 2.4.1.141-RXN (_2.4.1.141-RXN)
   N-acetylglucosaminyl-diphosphodolichol: C88H145NO12P2 + UDP-alpha-N-acetyl-D-glucosamine: C17H25N3O17P2 ⇌ H+: H + (N-acetylglucosaminyl)2-diphosphodolichol: C96H158N2O17P2 + UDP: C9H11N2O12P2  (CCO-CYTOSOL)

259. 2.4.1.151-RXN (_2.4.1.151-RXN)
   beta-D-galactosyl-1,4-N-acetyl-beta-D-glucosaminyl-[glycoprotein]: C14H24NO11a glycoprotein + UDP-D-galactose: C15H22N2O17P2 ⇌ alpha-D-galactosyl-(1,3)-beta-D-galactosyl-(1,4)-N-acetyl-D-glucosaminyl-[glycoprotein]: C20H34NO16a glycoprotein + H+: H + UDP: C9H11N2O12P2  (CCO-CYTOSOL)

260. 2.4.1.223-RXN (_2.4.1.223-RXN)
   beta-D-glucuronosyl-(1->3)-beta-D-galactosyl-(1->3)-beta-D-galactosyl-(1->4)-beta-D-xylosyl-[core protein]: C27H41N2O23Protein2 + UDP-alpha-N-acetyl-D-glucosamine: C17H25N3O17P2 ⇌ alpha-N-acetyl-D-glucosaminyl-(1->4)-beta-D-glucuronosyl-(1->3)-beta-D-galactosyl-(1->3)-beta-D-galactosyl-(1->4)-beta-D-xylosyl-core protein: C35H54N3O28Protein2 + H+: H + UDP: C9H11N2O12P2  (CCO-CYTOSOL)

261. N-acetyllactosamine synthase (LACTOSE-SYNTHASE-RXN)
   beta-D-glucose: C6H12O6 + UDP-D-galactose: C15H22N2O17P2 ⇌ H+: H + lactose: C12H22O11 + UDP: C9H11N2O12P2  (CCO-CYTOSOL)

262. 2.4.2.38-RXN (_2.4.2.38-RXN)
   UDP-alpha-D-xylose: C14H20N2O16P2 + N4-{N-acetyl-beta-D-glucosaminyl-(1,2)-alpha-D-mannosyl-(1,3)-[N-acetyl-beta-D-glucosaminyl-(1,2)-alpha-D-mannosyl-(1,6)]-beta-D-mannosyl-(1,4)-N-acetyl-beta-D-glucosaminyl-(1,4)-N-acetyl-beta-D-glucosaminyl}asparagine: C54H90N6O38 ⇌ H+: H + UDP: C9H11N2O12P2 + N4-{N-acetyl-beta-D-glucosaminyl-(1,2)-alpha-D-mannosyl-(1,3)-[N-acetyl-beta-D-glucosaminyl-(1,2)-alpha-D-mannosyl-(1,6)]-[beta-D-xylosyl-(1,2)]-beta-D-mannosyl-(1,4)-N-acetyl-beta-D-glucosaminyl-(1,4)-N-acetyl-beta-D-glucosaminyl}asparagine: C59H98N6O42  (CCO-CYTOSOL)

263. NAD+:poly(adenosine diphosphate D-ribose)ADP-D-ribosyltransferase (NAD+-ADP-RIBOSYLTRANSFERASE-RXN)
   a ADP-D-ribosyl acceptor: + NAD+: C21H26N7O14P2 ⇌ a ADP-D-ribosyl acceptor: + nicotinamide: C6H6N2O + H+: H  (CCO-CYTOSOL)

264. GST-RXN
   1-chloro-2,4-dinitrobenzene: C6H3N2O4Cl + glutathione: C10H16N3O6S ⇌ H+: H + 2,4-dinitrophenyl-S-glutathione: C16H18N5O10S + chloride: Cl  (CCO-CYTOSOL)

265. 6PGLUCONOLACT-RXN (_6PGLUCONOLACT-RXN)
   6-phospho-D-glucono-1,5-lactone: C6H9O9P + H2O: H2O ⇌ H+: H + 6-phospho-D-gluconate: C6H10O10P  (CCO-CYTOSOL)

266. 2-lysophosphatidylcholine acylhydrolase (LYSOPHOSPHOLIPASE-RXN)
   a 1-lyso-2-acyl-sn-glycero-3-phosphocholine: C9H19NO7R2P + H2O: H2O ⇌ a carboxylate: CO2R + L-1-glycero-3-phosphocholine: C8H20NO6P + H+: H  (CCO-CYTOSOL)

267. 1,3-diphosphoglycerate phosphatase (ACYLPHOSPHATASE-RXN)
   H2O: H2O + an acyl phosphate: CO5RP ⇌ phosphate: HO4P + a carboxylate: CO2R + H+: H  (CCO-CYTOSOL)

268. 3.5.2.17-RXN (_3.5.2.17-RXN)
   5-hydroxyisourate: C5H4N4O4 + H2O: H2O ⇌ H+: H + 5-hydroxy-2-oxo-4-ureido-2,5-dihydro-1H imidazole-5-carboxylate: C5H5N4O5  (CCO-CYTOSOL)

269. DOLICHYLDIPHOSPHATASE-RXN
   dolichyl diphosphate: C80H131O7P2 + H2O: H2O ⇌ a dolichyl phosphate: C80H131O4P + H+: H + phosphate: HO4P  (CCO-CYTOSOL)

270. 2.7.8.15-RXN (_2.7.8.15-RXN)
   a dolichyl phosphate: C80H131O4P + UDP-alpha-N-acetyl-D-glucosamine: C17H25N3O17P2 ⇌ N-acetylglucosaminyl-diphosphodolichol: C88H145NO12P2 + uridine-5'-phosphate: C9H11N2O9P  (CCO-CYTOSOL)

271. 4.4.1.14-RXN (_4.4.1.14-RXN)
   S-adenosyl-L-methionine: C15H23N6O5S ⇌ H+: H + S-methyl-5'-thioadenosine: C11H15N5O3S + 1-aminocyclopropane-1-carboxylate: C4H7NO2  (CCO-CYTOSOL)

272. RXN0-5244
   2 e-: + a ubiquinone: C14H17O4R + 2 H+: H + 2 e-: ⇌ a ubiquinol: C14H19O4R  (CCO-CYTOSOL)

273. 1.10.2.2-RXN (_1.10.2.2-RXN)
   2 an oxidized cytochrome c: + a ubiquinol: C14H19O4R ⇌ 2 a reduced cytochrome c: + a ubiquinone: C14H17O4R  (CCO-CYTOSOL)

274. 1.5.5.1-RXN (_1.5.5.1-RXN)
   a reduced electron transferring flavoprotein: + a ubiquinone: C14H17O4R ⇌ an oxidized electron transferring flavoprotein: + a ubiquinol: C14H19O4R  (CCO-CYTOSOL)

275. TRANS-RXN0-234 (RXN0-5254)
   2 e-: + a menaquinone: + 2 H+: H + 2 e-: ⇌ a menaquinol:  (CCO-CYTOSOL)

276. RXN0-5261
   2 e-: + pyruvate: C3H3O3 + 2 H+: H + 2 e-: ⇌ (R)-lactate: C3H5O3  (CCO-CYTOSOL)

277. RXN0-5265
   oxygen: O2 + 4 H+: H + 4 e-: ⇌ 2 H2O: H2O  (CCO-CYTOSOL)

278. 10-formyltetrahydrofolate:L-methionyl-tRNA N-formyltransferase (METHIONYL-TRNA-FORMYLTRANSFERASE-RXN)
   10-formyl-tetrahydrofolate: C20H23N7O7 + L-methionyl-tRNAfmet: + H2O: H2O ⇌ tetrahydrofolate: C19H21N7O6 + N-formyl-L-methionyl-tRNAfmet:  (CCO-CYTOSOL)

279. 3.1.1.23-RXN (_3.1.1.23-RXN)
   1-monoacylglycerol: C4H7O4R + H2O: H2O ⇌ a fatty acid: C4H6O2R + glycerol: C3H8O3  (CCO-CYTOSOL)

280. 3.1.1.47-RXN (_3.1.1.47-RXN)
   H2O: H2O + a 1-alkyl-2-acetyl-sn-glycero-3-phosphocholine: C10H22NO7R1P ⇌ acetate: C2H3O2 + a 1-alkyl-sn-glycero-3-phosphocholine: C8H20NO6R1P  (CCO-CYTOSOL)

281. N-substituted aminoacyl transfer RNA hydrolase (AMINOCYL-TRNA-HYDROLASE-RXN)
   H2O: H2O + N-substituted aminoacyl-tRNA: ⇌ a tRNA: + an N-substituted amino acid: C2H4NO2R1  (CCO-CYTOSOL)

282. RXN-10767
   a methyl jasmonate: C13H20O3 + H2O: H2O ⇌ a jasmonic acid: C12H17O3 + methanol: CH4O  (CCO-CYTOSOL)

283. intracellular membrane-associated calcium-independent phospholipase A2 gamma (RXN-1501)
   a phosphatidylcholine: C10H18NO8R1R2P + H2O: H2O ⇌ a 1-acyl-2-lyso-glycerophosphocholine: C9H19NO7RP + alpha-linolenate: C18H29O2  (CCO-CYTOSOL)

284. RXN-7919
   S-(2-hydroxyacyl)glutathione: + H2O: H2O ⇌ glutathione: C10H16N3O6S + a 2-hydroxy carboxylate:  (CCO-CYTOSOL)

285. isopeptidase (UBIQUITIN-THIOLESTERASE-RXN)
   a ubiquitin C-terminal thioester: + H2O: H2O ⇌ a ubiquitin: + a thiol: HRS  (CCO-CYTOSOL)

286. 5-NUCLEOTID-RXN (_5-NUCLEOTID-RXN)
   a ribonucleoside monophosphate: C5H10O7RP + H2O: H2O ⇌ a ribonucleoside: C5H9O4R + phosphate: HO4P  (CCO-CYTOSOL)

287. PPT-phosphatase (PROTEIN-TYROSINE-PHOSPHATASE-RXN)
   a protein-L-tyrosine phosphate: C10H11N2O6Protein2P + H2O: H2O ⇌ phosphate: HO4P + a protein L-tyrosine: C10H10N2O3Protein2  (CCO-CYTOSOL)

288. RXN-10953
   1D-myo-inositol (5)-monophosphate: C6H11O9P + H2O: H2O ⇌ myo-inositol: C6H12O6 + phosphate: HO4P  (CCO-CYTOSOL)

289. 2.7.8.11-RXN (_2.7.8.11-RXN)
   a CDP-diacylglycerol: C14H17N3O15R2R1P2 + myo-inositol: C6H12O6 ⇌ an L-1-phosphatidyl-inositol: C11H17O13R2P + CMP: C9H12N3O8P  (CCO-CYTOSOL)

290. 2.4.1.198-RXN (_2.4.1.198-RXN)
   an L-1-phosphatidyl-inositol: C11H17O13R2P + UDP-alpha-N-acetyl-D-glucosamine: C17H25N3O17P2 ⇌ 6-(N-acetyl-D-glucosaminyl)-1-phosphatidyl-1D-myo-inositol: C19H30NO18R2P + UDP: C9H11N2O12P2  (CCO-CYTOSOL)

291. 2.4.1.145-RXN (_2.4.1.145-RXN)
   UDP-alpha-N-acetyl-D-glucosamine: C17H25N3O17P2 + 6-(2-[N-acetyl-beta-D-glucosaminyl]-alpha-D-mannosyl)-beta-D-mannosyl-R: C20H34NO16R1Protein ⇌ UDP: C9H11N2O12P2 + 3-(2,4-bis[N-acetyl-beta-D-glucosaminyl]-alpha-D-mannosyl)-beta-D-mannosyl-R: C28H47N2O21R1Protein  (CCO-CYTOSOL)

292. 2.4.1.229-RXN (_2.4.1.229-RXN)
   UDP-alpha-N-acetyl-D-glucosamine: C17H25N3O17P2 + a protein hydroxyproline: C5H7NO2Protein2 ⇌ a protein-O-(N-acetyl-D-glucosaminyl)hydroxyproline: C13H20N2O7Protein2 + UDP: C9H11N2O12P2  (CCO-CYTOSOL)

293. 2.4.1.46-RXN (_2.4.1.46-RXN)
   a 1,2-diacylglycerol: C5H6O5R1R2 + UDP-D-galactose: C15H22N2O17P2 ⇌ a monogalactosyldiacylgycerol: C11H16O10R1R2 + UDP: C9H11N2O12P2  (CCO-CYTOSOL)

294. IV (RXN-7873)
   (N-acetyl-beta-D-glucosaminyl-1,2)-alpha-D-mannosyl-1,3-(beta-N-acetyl-D-glucosaminyl-1,2-alpha-D-mannosyl-1,6)-beta-D-mannosyl-R: C34H57N2O26R1Protein + UDP-alpha-N-acetyl-D-glucosamine: C17H25N3O17P2 ⇌ N-acetyl-beta-D-glucosaminyl-1,4-(N-acetyl-D-glucosaminyl-1,2)-alpha-D-mannosyl-1,3-(beta-N-acetyl-D-glucosaminyl-1,2-alpha-D-mannosyl-1,6)-beta-D-mannosyl-R: C42H70N3O31R1Protein + UDP: C9H11N2O12P2  (CCO-CYTOSOL)

295. RXN-10949 (RXN-10954)
   1D-myo-inositol (6)-monophosphate: C6H11O9P + H2O: H2O ⇌ myo-inositol: C6H12O6 + phosphate: HO4P  (CCO-CYTOSOL)

296. 3-DEHYDROQUINATE-SYNTHASE-RXN (_3-DEHYDROQUINATE-SYNTHASE-RXN)
   3-deoxy-D-arabino-heptulosonate-7-phosphate: C7H10O10P ⇌ 3-dehydroquinate: C7H9O6 + phosphate: HO4P  (CCO-CYTOSOL)

297. 3-DEHYDROQUINATE-DEHYDRATASE-RXN (_3-DEHYDROQUINATE-DEHYDRATASE-RXN)
   3-dehydroquinate: C7H9O6 ⇌ H2O: H2O + 3-dehydroshikimate: C7H7O5  (CCO-CYTOSOL)

298. neutral sphingomyelinase (SPHINGOMYELIN-PHOSPHODIESTERASE-RXN)
   a sphingomyelin: C24H49N2O6R1P + H2O: H2O ⇌ a sphingosine-containing ceramide: C19H36NO3R + phosphoryl-choline: C5H13NO4P  (CCO-CYTOSOL)

299. RXN3DJ-11100
   dihydroceramide: C19H38NO3R ⇌ a sphingosine-containing ceramide: C19H36NO3R  (CCO-CYTOSOL)

300. 2.7.8.27-RXN (_2.7.8.27-RXN)
   a sphingosine-containing ceramide: C19H36NO3R + a phosphatidylcholine: C10H18NO8R1R2P ⇌ a sphingomyelin: C24H49N2O6R1P + a 1,2-diacylglycerol: C5H6O5R1R2  (CCO-CYTOSOL)

301. 4-methylumbelliferyl sulfatase (ARYLSULFAT-RXN)
   an aromatic sulfate: + H2O: H2O ⇌ a phenol: HOR + sulfate: O4S  (CCO-CYTOSOL)

302. A-esterase (ARYLDIALKYLPHOSPHATASE-RXN)
   an aryl dialkyl phosphate: + H2O: H2O ⇌ a dialkyl phosphate: + a phenol: HOR  (CCO-CYTOSOL)

303. 3.2.1.21-RXN (_3.2.1.21-RXN)
   a glucosylated glucose acceptor: C6H11O6R + H2O: H2O ⇌ a non glucosylated glucose acceptor: R + beta-D-glucose: C6H12O6  (CCO-CYTOSOL)

304. 3.2.1.23-RXN (_3.2.1.23-RXN)
   a galactosylated galactose acceptor: C6H11O6R + H2O: H2O ⇌ a non galactosylated galactose acceptor: R + beta-D-galactose: C6H12O6  (CCO-CYTOSOL)

305. MALTODEXGLUCOSID-RXN
   a 1,4-alpha-D-glucan: C6H10O5R2 + H2O: H2O ⇌ a 1,4-alpha-D-glucan: C6H10O5R2 + alpha-D-glucose: C6H12O6  (CCO-CYTOSOL)

306. ampicillinase (BETA-LACTAMASE-RXN)
   H2O: H2O + a beta-lactam: ⇌ a substituted beta-amino acid:  (CCO-CYTOSOL)

307. 1-chlorohexane halidohydrolase (HALOALKANE-DEHALOGENASE-RXN)
   H2O: H2O + a 1-haloalkane: ⇌ a primary alcohol: HOR + a halide:  (CCO-CYTOSOL)

308. 2PGADEHYDRAT-RXN (_2PGADEHYDRAT-RXN)
   2-phospho-D-glycerate: C3H4O7P ⇌ phosphoenolpyruvate: C3H2O6P + H2O: H2O  (CCO-CYTOSOL)

309. 3-ISOPROPYLMALISOM-RXN (_3-ISOPROPYLMALISOM-RXN)
   (2S)-2-isopropylmalate: C7H10O5 ⇌ 2-isopropylmaleate: C7H8O4 + H2O: H2O  (CCO-CYTOSOL)

310. PSEUDOURIDYLATE-SYNTHASE-RXN
   D-ribose-5-phosphate: C5H9O8P + uracil: C4H4N2O2 ⇌ H2O: H2O + pseudouridine 5'-phosphate: C9H11N2O9P  (CCO-CYTOSOL)

311. RXN-7838
   a cis-2-enoyl-CoA: C25H39N7O17RP3S + H2O: H2O ⇌ a (3R)-3-hydroxyacyl-CoA: C25H41N7O18RP3S  (CCO-CYTOSOL)

312. 1.3.7.3-RXN (_1.3.7.3-RXN)
   an oxidized ferredoxin: + (3Z)-phycoerythrobilin: C33H38N4O6 ⇌ a reduced ferredoxin: + 15,16-dihydrobiliverdin: C33H34N4O6  (CCO-CYTOSOL)

313. photosystem I (RXN490-3650)
   an oxidized ferredoxin: + 2 e-: ⇌ a reduced ferredoxin:  (CCO-CYTOSOL)

314. RXN0-5234
   allothreonine: C4H9NO3 ⇌ acetaldehyde: C2H4O + glycine: C2H5NO2  (CCO-CYTOSOL)

315. 2.4.1.119-RXN (_2.4.1.119-RXN)
   a protein L-asparagine: C4H6N2O2Protein2 + oligosaccharide-diphosphodolichol: C168H278N2O77P2 ⇌ a glycoprotein with the oligosaccharide chain attached by N-glycosyl linkage to protein L-asparagine: C92H152N4O72Protein2 + dolichyl diphosphate: C80H131O7P2  (CCO-CYTOSOL)

316. RXN-10864
   strictosamide: C26H30N2O8 ⇌ camptothecin: C20H16N2O4  (CCO-CYTOSOL)

317. RXN-1603
   2-monoacylglycerol: C4H7O4R ⇌ 1-monoacylglycerol: C4H7O4R  (CCO-CYTOSOL)

318. 1,2-Bis(4-hydroxy-3-methoxyphenyl)ethylene:oxygen oxidoreductase (LIGNOSTILBENE-ALPHA-BETA-DIOXYGENASE-RXN)
   oxygen: O2 + 1,2-bis(4-hydroxy-3-methoxyphenyl)ethylene: C16H16O4 ⇌ 2 vanillin: C8H8O3  (CCO-CYTOSOL)

319. 2.5.1.46-RXN (_2.5.1.46-RXN)
   spermidine: C7H22N3 + an eIF5A lysine: C6H12N2Oan eIF5A protein2 ⇌ an eIF5A deoxyhypusine: C10H21N3Oan eIF5A protein2 + propane-1,3-diamine: C3H12N2  (CCO-CYTOSOL)

320. 2.8.1.6-RXN (_2.8.1.6-RXN)
   a sulfurated sulfur donor: HRS + dethiobiotin: C10H17N2O3 + 2 S-adenosyl-L-methionine: C15H23N6O5S ⇌ biotin: C10H15N2O3S + 2 5'-deoxyadenosine: C10H13N5O3 + 2 L-methionine: C5H11NO2S + an unsulfurated sulfur acceptor: R  (CCO-CYTOSOL)

321. Enterobacter ribonuclease (RXN0-6381)
   an mRNA: ⇌ a single-stranded RNA: + a single-stranded RNA:  (CCO-CYTOSOL)

322. 3.1.26.3-RXN (_3.1.26.3-RXN)
   RNase III mRNA processing substrate: ⇌ RNase III processing product mRNA: + 2 a single-stranded RNA:  (CCO-CYTOSOL)

323. 3.1.26.5-RXN (_3.1.26.5-RXN)
   a tRNA precursor with a 5' extension and a short 3' extension: + a tRNA precursor: ⇌ a tRNA precursor with a short 3' extension:  (CCO-CYTOSOL)

324. DEOXYRIBODIPYRIMIDINE-PHOTOLYASE-RXN
   a DNA cyclobutadipyrimidine: ⇌ a DNA pair of adjacent pyrimidines: C18H20N4O14R1R2R3RP2  (CCO-CYTOSOL)

325. 4.2.99.18-RXN (_4.2.99.18-RXN)
   a DNA containing abasic site: ⇌ a 5'-phosphopolynucleotide: + a 3'-terminal unsaturated sugar:  (CCO-CYTOSOL)

326. RXN0-2601
   a damaged DNA pyrimidine: ⇌ a DNA containing a apyrimidinic site:  (CCO-CYTOSOL)

327. 5.1.1.16-RXN (_5.1.1.16-RXN)
   a protein L-serine: C3H5NO2Protein2 ⇌ a protein D-serine: C3H5NO2Protein2  (CCO-CYTOSOL)

328. Peptidylproline cis-trans-isomerase (PEPTIDYLPROLYL-ISOMERASE-RXN)
   peptidylproline (omega = 180): C6H8N2O2R2 ⇌ peptidylproline (omega = 0): C6H8N2O2R2  (CCO-CYTOSOL)

329. 5.3.4.1-RXN (_5.3.4.1-RXN)
   a protein with incorrect disulfide bonds: ⇌ a protein with correct disulfide bonds:  (CCO-CYTOSOL)

330. 3PGAREARR-RXN (_3PGAREARR-RXN)
   3-phospho-D-glycerate: C3H4O7P ⇌ 2-phospho-D-glycerate: C3H4O7P  (CCO-CYTOSOL)

331. PSUI (TRNA-PSEUDOURIDINE-SYNTHASE-I-RXN)
   tRNA uridine: C9H10N2O12a tRNA2P2 ⇌ tRNA pseudouridine: C9H10N2O12a tRNA2P2  (CCO-CYTOSOL)

332. RXN-9790
   a ThiS-ThiI acyl-disulfide: + a ThiF protein: ⇌ a ThiS-ThiF acyl-disulfide: COa ThiS sulfur-carrier proteinS + a ThiI sulfur-carrier protein:  (CCO-CYTOSOL)

333. DISULFOXRED-RXN
   a protein with reduced sulfide groups: ⇌ a protein with oxidized disulfide bonds:  (CCO-CYTOSOL)

334. 3.4.11.2-RXN (_3.4.11.2-RXN)
   a polypeptide: ⇌ 2 a polypeptide:  (CCO-CYTOSOL)

335. 3.4.11.2-RXN (RXN0-5195)
   a polypeptide: ⇌ 2 a polypeptide:  (CCO-CYTOSOL)